Pyruvate metabolism in Achromobacter xylosoxidans
Subsystem of Achromobacter xylosoxidans GCA_000967095.1 (cristalzucsd/Achromobacter_xylosoxidans), a genome-scale metabolic model of Achromobacter xylosoxidans. It holds 10 reactions and 13 genes.
The model file names no subsystems; reactions are grouped by the subsystem or pathway that their identifiers have in BiGG, VMH, KEGG or MetaCyc, so a group may be only a fragment of its pathway.

1. Acetyl-CoA synthetase (ACS), EC 6.2.1.1
   Acetate + ATP + CoA → Acetyl-CoA + Diphosphate + AMP  (cytoplasm)
   Genes: G_CCH04477__46__1 [CCH04477.1] or G_CCH04447__46__1 [CCH04447.1] or G_CCH04373__46__1 [CCH04373.1] or G_CCH07963__46__1 [CCH07963.1]
   Rhea 23179, 23178; KEGG R00235; MetaNetX MNXR95413

2. Acetaldehyde dehydrogenase (acetylating) (ACALD), EC 1.2.1.10
   NAD+ + CoA + Acetaldehyde ⇌ H+ + Acetyl-CoA + NADH  (cytoplasm)
   Genes: G_CCH06219__46__1 [CCH06219.1]
   Rhea 23290, 23291; KEGG R00228; MetaNetX MNXR95210

3. Phosphotransacetylase (PTAr), EC 2.3.1.8
   Acetyl-CoA + Phosphate ⇌ Acetyl phosphate + CoA  (cytoplasm)
   Genes: G_CCH04426__46__1 [CCH04426.1] or G_CCH07387__46__1 [CCH07387.1] or G_CCH07387__46__1 [CCH07387.1] or G_CCH04426__46__1 [CCH04426.1] or G_CCH07387__46__1 [CCH07387.1] or G_CCH07387__46__1 [CCH07387.1]
   Rhea 19521, 19523; KEGG R00230; MetaNetX MNXR103319

4. Acetate kinase (ACKr), EC 2.7.2.15, 2.7.2.1
   Acetate + ATP ⇌ Acetyl phosphate + ADP  (cytoplasm)
   Genes: G_CCH07399__46__1 [CCH07399.1] or G_CCH07399__46__1 [CCH07399.1]
   Rhea 11354, 11355; KEGG R00315; MetaNetX MNXR95269

5. Pyruvate synthase (POR5)
   2 Flavodoxin semi oxidized + Pyruvate + CoA ⇌ 2 Flavodoxin reduced + H+ + Acetyl-CoA + CO2  (cytoplasm)
   MetaNetX MNXR103064

6. Alcohol dehydrogenase (ethanol) (ALCD2x), EC 1.1.1.71, 1.1.1.1
   NAD+ + Ethanol ⇌ H+ + NADH + Acetaldehyde  (cytoplasm)
   Genes: G_CCH06219__46__1 [CCH06219.1] or G_CCH07480__46__1 [CCH07480.1] or G_CCH08542__46__1 [CCH08542.1]
   Rhea 25292, 25290; KEGG R00754; MetaNetX MNXR95725

7. Oxaloacetate decarboxylase (OAADC), EC 4.1.1.3, 1.1.1.38, 1.1.1.40
   H+ + Oxaloacetate → Pyruvate + CO2  (cytoplasm)
   Genes: G_CCH10356__46__1 [CCH10356.1]
   Rhea 15641, 15642; KEGG R00217; MetaNetX MNXR102097

8. Pyruvate formate lyase (PFL), EC 2.3.1.54
   Pyruvate + CoA → Acetyl-CoA + Formate  (cytoplasm)
   Rhea 11847, 11845; KEGG R00212; MetaNetX MNXR102514

9. Formate-hydrogen lyase (FHL)
   H+ + Formate → Hydrogen + CO2  (cytoplasm)
   Genes: G_CCH04589__46__1 [CCH04589.1]
   Rhea 27611, 27610; MetaNetX MNXR99594 Closed in the default model.

10. D-lactate dehydrogenase (LDH_D), EC 1.1.1.28
   NAD+ + D-Lactate ⇌ H+ + Pyruvate + NADH  (cytoplasm)
   Genes: G_CCH07977__46__1 [CCH07977.1]
   Rhea 16370, 16371; KEGG R00704; MetaNetX MNXR101037